Model Exported from COBRA Toolbox (hongzhonglu/yeast_GEM_multi_omics_analysis): Biosynthesis of unsaturated fatty acids
Organism: Saccharomyces cerevisiae S288C
26 reactions and 7 genes.

reaction | equation | compartment | EC | gene rule | PMID
r_2151: enoyl-ACP reductase (butanoyl-ACP) | H+ + NADPH + trans-but-2-enoyl-ACP => NADP(+) + butanoyl-ACP | cytoplasm | - | ETR1 | -
r_2152: enoyl-ACP reductase (hexanoyl-ACP) | H+ + NADPH + trans-hex-2-enoyl-ACP => NADP(+) + hexanoyl-ACP | cytoplasm | - | ETR1 | -
r_2153: enoyl-ACP reductase (octanoyl-ACP) | H+ + NADPH + trans-oct-2-enoyl-ACP => NADP(+) + octanoyl-ACP | cytoplasm | - | ETR1 | -
r_2154: elongase I (3-oxotetradecanoyl-CoA) | lauroyl-CoA + malonyl-CoA + H+ => CO2 + CoA + 3-oxotetradecanoyl-CoA | cytoplasm | - | ELO1 | -
r_2161: B-ketoacyl-CoA reductase ((S)-3-hydroxytetradecanoyl-CoA) | H+ + 3-oxotetradecanoyl-CoA + NADPH => NADP(+) + (S)-3-hydroxytetradecanoyl-CoA | cytoplasm | - | IFA38 | -
r_2167: B-ketoacyl-CoA reductase ((S)-3-hydroxyhexacosanoyl-CoA) | H+ + 3-oxohexacosanoyl-CoA + NADPH => NADP(+) + (S)-3-hydroxyhexacosanoyl-CoA | cytoplasm | - | IFA38 | -
r_2175: trans-2-enoyl-CoA reductase (n-C14:0CoA) | H+ + NADPH + trans-tetradec-2-enoyl-CoA => myristoyl-CoA + NADP(+) | cytoplasm | - | TSC13 | -
r_2155: elongase I (3-oxopalmitoyl-CoA) | malonyl-CoA + H+ + myristoyl-CoA => CO2 + CoA + 3-oxopalmitoyl-CoA | cytoplasm | - | ELO1 | -
r_2162: B-ketoacyl-CoA reductase ((S)-3-hydroxypalmitoyl-CoA) | H+ + 3-oxopalmitoyl-CoA + NADPH => NADP(+) + (S)-3-hydroxypalmitoyl-CoA | cytoplasm | - | IFA38 | -
r_2176: trans-2-enoyl-CoA reductase (n-C16:0CoA) | H+ + NADPH + trans-hexadec-2-enoyl-CoA => palmitoyl-CoA + NADP(+) | cytoplasm | - | TSC13 | -
r_2156: elongase II (3-oxooctadecanoyl-CoA) | malonyl-CoA + H+ + palmitoyl-CoA => CO2 + CoA + 3-oxooctadecanoyl-CoA | cytoplasm | - | ELO2 | -
r_2163: B-ketoacyl-CoA reductase (3-hydroxyoctadecanoyl-CoA) | H+ + 3-oxooctadecanoyl-CoA + NADPH => NADP(+) + 3-hydroxyoctadecanoyl-CoA | cytoplasm | - | IFA38 | -
r_2182: palmitoyl-CoA desaturase (n-C16:0CoA -> n-C16:1CoA), ER membrane | H+ + palmitoyl-CoA + oxygen + NADH => 2 H2O + palmitoleoyl-CoA(4-) + NAD | cytoplasm | - | OLE1 | -
r_2177: trans-2-enoyl-CoA reductase (n-C18:0CoA) | H+ + NADPH + trans-octadec-2-enoyl-CoA => stearoyl-CoA + NADP(+) | cytoplasm | - | TSC13 | -
r_2157: elongase II or III (3-oxoicosanoyl-CoA) | malonyl-CoA + H+ + stearoyl-CoA => CO2 + CoA + 3-oxoicosanoyl-CoA | cytoplasm | - | ELO2 or ELO3 | -
r_2164: B-ketoacyl-CoA reductase (3-hydroxyicosanoyl-CoA) | H+ + 3-oxoicosanoyl-CoA + NADPH => NADP(+) + 3-hydroxyicosanoyl-CoA | cytoplasm | - | IFA38 | -
r_2183: stearoyl-CoA desaturase (n-C18:0CoA -> n-C18:1CoA), ER membrane | H+ + stearoyl-CoA + oxygen + NADH => 2 H2O + NAD + oleoyl-CoA | cytoplasm | - | OLE1 | -
r_2178: trans-2-enoyl-CoA reductase (n-C20:0CoA) | H+ + NADPH + trans-icos-2-enoyl-CoA => icosanoyl-CoA + NADP(+) | cytoplasm | - | TSC13 | -
r_2158: elongase II or III (3-oxodocosanoyl-CoA) | malonyl-CoA + H+ + icosanoyl-CoA => CO2 + CoA + 3-oxodocosanoyl-CoA | cytoplasm | - | ELO2 or ELO3 | -
r_2165: B-ketoacyl-CoA reductase (3-hydroxydocosanoyl-CoA) | H+ + 3-oxodocosanoyl-CoA + NADPH => NADP(+) + 3-hydroxydocosanoyl-CoA | cytoplasm | - | IFA38 | -
r_2179: trans-2-enoyl-CoA reductase (n-C22:0CoA) | H+ + NADPH + trans-docos-2-enoyl-CoA => docosanoyl-CoA + NADP(+) | cytoplasm | - | TSC13 | -
r_2159: elongase II or III (3-oxotetracosanoyl-CoA) | malonyl-CoA + H+ + docosanoyl-CoA => CO2 + CoA + 3-oxotetracosanoyl-CoA | cytoplasm | - | ELO2 or ELO3 | -
r_2166: B-ketoacyl-CoA reductase (3-hydroxytetracosanoyl-CoA) | H+ + 3-oxotetracosanoyl-CoA + NADPH => NADP(+) + 3-hydroxytetracosanoyl-CoA | cytoplasm | - | IFA38 | -
r_2180: trans-2-enoyl-CoA reductase (n-C24:0CoA) | H+ + NADPH + trans-tetracos-2-enoyl-CoA => tetracosanoyl-CoA + NADP(+) | cytoplasm | - | TSC13 | -
r_2181: trans-2-enoyl-CoA reductase (n-C26:0CoA) | H+ + NADPH + trans-hexacos-2-enoyl-CoA => NADP(+) + hexacosanoyl-CoA | cytoplasm | - | TSC13 | -
r_4583: palmitoyl-CoA hydrolase | H2O + trans-2,cis-9-octadecadienoyl-CoA => CoA + H+ + (9Z,12Z)-octadecadienoate | cytoplasm | - | - | -